Saldivar2024 - iAS473 - Methylacidiphilum fumariolicum - GEM (zoey-rw/soil_microbe_GEMs): Nucleotide Salvage Pathway
Organism: an organism or community that the file does not name
49 reactions and 28 genes.
The model file names no subsystems; reactions are grouped by the subsystem or pathway that their identifiers have in BiGG, VMH, KEGG or MetaCyc, so a group may be only a fragment of its pathway.

1. Nucleoside-triphosphatase (GTP) (NTP3), EC 3.6.1.-, 3.6.1.15, 3.6.5.1, 3.6.5.2, 3.6.5.3, 3.6.5.4, 3.6.5.5, 3.6.5.6
   GTP + H2O -> GDP + H+ + phosphate  (cytosol)
   Genes: obgE or der or hflX
   Rhea 19670; KEGG R00335; MetaNetX MNXR188537

2. Thymidine phosphorylase (TMDPP), EC 2.4.2.2, 2.4.2.4
   phosphate + thymidine <-> 2-deoxy-alpha-D-ribose 1-phosphate + thymine  (cytosol)
   Genes: KZZ20_RS06225
   Rhea 16040; KEGG R01570; MetaNetX MNXR146568

3. Deoxyuridine phosphorylase (DURIPP), EC 2.4.2.2, 2.4.2.3
   2'-deoxyuridine + phosphate <-> 2-deoxy-alpha-D-ribose 1-phosphate + uracil  (cytosol)
   Rhea 22827; KEGG R02484; MetaNetX MNXR153408

4. Dihydrouracil dehydrogenase (NAD) (DURADx), EC 1.3.1.1
   NADH + H+ + uracil -> 5,6-dihydrouracil + NAD+  (cytosol)
   Genes: preA
   Rhea 20192; KEGG R00977

5. Uracil phosphoribosyltransferase (UPPRT), EC 2.4.2.9
   5-phospho-alpha-D-ribose 1-diphosphate + uracil -> diphosphate + UMP  (cytosol)
   Genes: upp
   Rhea 13017; KEGG R00966; MetaNetX MNXR188980

6. UMP kinase (UMPK), EC 2.7.4.14, 2.7.4.22
   ATP + UMP -> ADP + UDP  (cytosol)
   Genes: pyrH
   Rhea 24401; KEGG R00158; MetaNetX MNXR188974

7. 5'-nucleotidase (UMP) (NTD2), EC 3.1.3.5
   H2O + UMP -> phosphate + uridine  (cytosol)
   Rhea 29360.0; KEGG R00963; MetaNetX NXR102032

8. Pyrimidine-nucleoside phosphorylase (uracil) (PYNP2r), EC 2.4.2.2, 2.4.2.3
   phosphate + uridine <-> alpha-D-ribose-1-phosphate + uracil  (cytosol)
   Genes: KZZ20_RS06225
   Rhea 24391; KEGG R01876; MetaNetX MNXR133772

9. Purine-nucleoside phosphorylase (Inosine) (PUNP5), EC 2.4.2.1
   inosine + phosphate <-> hypoxanthine + alpha-D-ribose-1-phosphate  (cytosol)
   Genes: KZZ20_RS06225
   Rhea 27649; KEGG R01863; MetaNetX MNXR132656

10. Hypoxanthine phosphoribosyltransferase (Hypoxanthine) (HXPRT), EC 2.4.2.8
   hypoxanthine + 5-phospho-alpha-D-ribose 1-diphosphate <-> IMP + diphosphate  (cytosol)
   Genes: hpt
   Rhea 17973; KEGG R01132; MetaNetX MNXR145269

11. Nucleoside triphosphate pyrophosphorylase (itp) (NTPP9), EC 3.6.1.66
   ITP + H2O <-> IMP + diphosphate + H+  (cytosol)
   Genes: KZZ20_RS08515
   Rhea 29400; KEGG R00720; MetaNetX MNXR188549

12. Purine-nucleoside phosphorylase (Adenosine) (PUNP1), EC 2.4.2.1
   adenosine + phosphate <-> adenine + alpha-D-ribose-1-phosphate  (cytosol)
   Genes: KZZ20_RS06225
   Rhea 27645; KEGG R01561; MetaNetX MNXR133777

13. Adenine phosphoribosyltransferase (ADPT), EC 2.4.2.7
   adenine + 5-phospho-alpha-D-ribose 1-diphosphate -> AMP + diphosphate  (cytosol)
   Genes: KZZ20_RS00910
   Rhea 16609; KEGG R00190; MetaNetX MNXR190607

14. Cytidine deaminase (CYTD), EC 3.5.4.5
   cytidine + H+ + H2O <-> ammonium + uridine  (cytosol)
   Genes: KZZ20_RS10395 or KZZ20_RS00530 or KZZ20_RS05155
   Rhea 16069; KEGG R01878; MetaNetX MNXR190856

15. Ribonucleoside-diphosphate reductase (ADP) (RNDR1), EC 1.17.4.1
   ADP + a reduced thioredoxin -> dADP + an oxidized thioredoxin + H2O  (cytosol)
   Genes: KZZ20_RS08680 or KZZ20_RS08675
   Rhea 28036; KEGG R02017; MetaNetX MNXR146316

16. Nucleoside-diphosphate kinase (ATP:dADP) (NDPK8), EC 2.7.4.6
   ATP + dADP -> ADP + dATP  (cytosol)
   Genes: KZZ20_RS09345
   Rhea 27675; KEGG R01137; MetaNetX MNXR101940

17. Ribonucleoside-diphosphate reductase (GDP) (RNDR2), EC 1.17.4.1
   GDP + a reduced thioredoxin -> dGDP + an oxidized thioredoxin + H2O  (cytosol)
   Genes: KZZ20_RS08680 or KZZ20_RS08675
   Rhea 28032; KEGG R02019; MetaNetX MNXR146322

18. Nucleoside-diphosphate kinase (ATP:dGDP) (NDPK5), EC 2.7.4.6
   ATP + dGDP -> ADP + dGTP  (cytosol)
   Genes: KZZ20_RS09345
   Rhea 27691; KEGG R01857; MetaNetX MNXR96118

19. Ribonucleoside-diphosphate reductase (UDP) (RNDR4), EC 1.17.4.1
   a reduced thioredoxin + UDP -> dUDP + an oxidized thioredoxin + H2O  (cytosol)
   Genes: KZZ20_RS08680 or KZZ20_RS08675
   Rhea 28028; KEGG R02018; MetaNetX MNXR146334

20. Nucleoside-diphosphate kinase (ATP:dUDP) (NDPK6), EC 2.7.4.6
   ATP + dUDP -> ADP + dUTP  (cytosol)
   Genes: KZZ20_RS09345
   Rhea 28583; KEGG R02331; MetaNetX MNXR101938

21. DUTP diphosphatase (DUTPDP), EC 3.6.1.23, 3.6.1.9
   dUTP + H2O <-> dUMP + diphosphate + H+  (cytosol)
   Genes: KZZ20_RS00210 or mazG
   Rhea 10249; KEGG R02100; MetaNetX MNXR97822

22. Thymidylate synthase (TMDS), EC 2.1.1.45
   dUMP + 5,10-methylenetetrahydrofolate mono-L-glutamate <-> a 7,8-dihydrofolate + dTMP  (cytosol)
   Genes: KZZ20_RS04930
   Rhea 12105; KEGG R02101; MetaNetX MNXR123914

23. DTMP kinase (DTMPK), EC 2.7.4.12, 2.7.4.13, 2.7.4.9
   ATP + dTMP <-> ADP + dTDP  (cytosol)
   Genes: tmk
   Rhea 13518; KEGG R02094; MetaNetX MNXR97804

24. Nucleoside-diphosphate kinase (ATP:dTDP) (NDPK4), EC 2.7.4.6
   ATP + dTDP <-> ADP + dTTP  (cytosol)
   Genes: KZZ20_RS09345
   Rhea 27683; KEGG R02093; MetaNetX MNXR101937

25. Nucleoside-diphosphate kinase (ATP:GDP) (NDPK1), EC 2.7.4.6
   ATP + GDP -> ADP + GTP  (cytosol)
   Genes: KZZ20_RS09345
   Rhea 27687; KEGG R00330; MetaNetX MNXR190718

26. Nucleoside-diphosphate kinase (ATP:UDP) (NDPK2), EC 2.7.4.6
   ATP + UDP -> ADP + UTP  (cytosol)
   Genes: KZZ20_RS09345
   Rhea 25099; KEGG R00156; MetaNetX MNXR101938

27. Ribonucleoside triphosphate reductase  UTP (RNTR4), EC 1.17.4.2
   a reduced thioredoxin + UTP -> dUTP + an oxidized thioredoxin + H2O  (cytosol)
   Genes: KZZ20_RS03465
   MetaNetX MNXR193003

28. Pyruvate kinase(3) (PYK3), EC 2.7.1.40
   GDP + phosphoenolpyruvate + H+ -> GTP + pyruvate  (cytosol)
   Genes: KZZ20_RS00045 or pyk
   Rhea 30298; KEGG R00430; MetaNetX MNXR188179

29. Ribonucleoside triphosphate reductase  ATP (RNTR1), EC 1.17.4.2
   ATP + a reduced thioredoxin -> dATP + an oxidized thioredoxin + H2O  (cytosol)
   Genes: KZZ20_RS03465
   KEGG R02014; MetaNetX MNXR193000

30. Ribonucleoside triphosphate reductase  GTP (RNTR2), EC 1.17.4.2
   GTP + a reduced thioredoxin -> dGTP + an oxidized thioredoxin + H2O  (cytosol)
   Genes: KZZ20_RS03465
   KEGG R02020; MetaNetX MNXR193001

31. Cytidylate kinase (CMP) (CYTK1), EC 2.7.4.14, 2.7.4.25
   ATP + CMP <-> ADP + CDP  (cytosol)
   Rhea 11600; KEGG R00512; MetaNetX MNXR190870

32. Ribonucleoside-diphosphate reductase (CDP) (RNDR3), EC 1.17.4.1
   CDP + a reduced thioredoxin -> dCDP + an oxidized thioredoxin + H2O  (cytosol)
   Genes: KZZ20_RS08675 or KZZ20_RS08680
   Rhea 28040; KEGG R02024; MetaNetX MNXR146328

33. Nucleoside-diphosphate kinase (ATP:dCDP) (NDPK7), EC 2.7.4.6
   ATP + dCDP -> ADP + dCTP  (cytosol)
   Genes: KZZ20_RS09345
   Rhea 27679; KEGG R02326; MetaNetX MNXR101939

34. DCTP deaminase (DCTPD), EC 3.5.4.13
   dCTP + H+ + H2O -> ammonium + dUTP  (cytosol)
   Genes: dcd
   Rhea 22681; KEGG R02325; MetaNetX MNXR155694

35. Nucleoside triphosphate pyrophosphorylase (dctp) (NTPP3), EC 3.6.1.12, 3.6.1.65, 3.6.1.9
   dCTP + H2O -> dCMP + diphosphate + H+  (cytosol)
   Genes: mazG
   Rhea 22637; KEGG R01668; MetaNetX MNXR97203

36. 5'-nucleotidase (dCMP) (NTD3pp), EC 3.1.3.89
   dCMP + H2O <-> 2'-deoxycytidine + phosphate  (cytosol)

37. Deoxycytidine deaminase (DCYTD), EC 3.5.4.5
   2'-deoxycytidine + H+ + H2O -> ammonium + 2'-deoxyuridine  (cytosol)
   Genes: KZZ20_RS10395 or KZZ20_RS00530 or KZZ20_RS05155
   Rhea 13434; KEGG R02485; MetaNetX MNXR97207

38. Nucleoside-diphosphate kinase (ATP:CDP) (NDPK3), EC 2.7.4.6
   ATP + CDP -> ADP + CTP  (cytosol)
   Genes: KZZ20_RS09345
   Rhea 25238; KEGG R00570; MetaNetX MNXR101939

39. Ribonucleoside triphosphate reductase  CTP (RNTR3), EC 1.17.4.2
   CTP + a reduced thioredoxin -> dCTP + an oxidized thioredoxin + H2O  (cytosol)
   Genes: KZZ20_RS03465
   MetaNetX MNXR193002

40. Nucleoside triphosphate pyrophosphorylase (ditp) (NTPP10), EC 3.6.1.66
   dITP + H2O <-> dIMP + diphosphate + H+  (cytosol)
   Genes: KZZ20_RS08515
   Rhea 28343; KEGG R03531; MetaNetX MNXR145805

41. Adenylate kinase (ADK1), EC 2.7.4.3
   AMP + ATP <-> 2 ADP  (cytosol)
   Genes: KZZ20_RS02810
   Rhea 12973; KEGG R00127; MetaNetX MNXR95450

42. Adenosine deaminase (ADA), EC 3.5.4.4
   adenosine + H+ + H2O -> ammonium + inosine  (cytosol)
   Genes: KZZ20_RS03680
   Rhea 24408; KEGG R01560; MetaNetX MNXR190575

43. Nicotinate-nucleotide adenylyltransferase (NNATr), EC 2.7.7.18
   ATP + beta-nicotinate D-ribonucleotide + H+ -> nicotinate adenine dinucleotide + diphosphate  (cytosol)
   Genes: nadD
   Rhea 22861; KEGG R03005; MetaNetX MNXR188513

44. Purine-nucleoside phosphorylase (Guanosine) (PUNP3), EC 2.4.2.1, 2.4.2.15
   guanosine + phosphate -> guanine + alpha-D-ribose-1-phosphate  (cytosol)
   Genes: KZZ20_RS06225
   Rhea 13236; KEGG R02147; MetaNetX MNXR146175

45. Guanine phosphoribosyltransferase (GUAPRT), EC 2.4.2.8
   guanine + 5-phospho-alpha-D-ribose 1-diphosphate <-> GMP + diphosphate  (cytosol)
   Genes: hpt
   Rhea 25427; KEGG R01229; MetaNetX MNXR145113

46. Guanylate kinase (GMP:ATP) (GK1), EC 2.7.4.8
   ATP + GMP <-> ADP + GDP  (cytosol)
   Genes: gmk
   Rhea 20780; KEGG R00332; MetaNetX MNXR188119

47. Deoxyadenosine deaminase (DADA), EC 3.5.4.4
   2'-deoxyadenosine + H+ + H2O <-> ammonium + 2'-deoxyinosine  (cytosol)
   Genes: KZZ20_RS03680
   Rhea 28190; KEGG R02556; MetaNetX MNXR97076

48. Purine-nucleoside phosphorylase (Xanthosine) (PUNP7), EC 2.4.2.1
   phosphate + xanthosine -> alpha-D-ribose-1-phosphate + xanthine  (cytosol)
   Genes: KZZ20_RS06225
   Rhea 27639; KEGG R02297; MetaNetX MNXR188726

49. Carbamate deaminase (CBMD), EC 3.5.1.110, 4.2.1.104
   carbamate + 2 H+ -> CO2 + ammonium  (cytosol)
   Rhea 15649.0; KEGG R07316; MetaNetX MNXR96481

Genes: gmk, KZZ20_RS06225, dcd, obgE, der, hflX, KZZ20_RS00210, mazG, KZZ20_RS08675, KZZ20_RS08680, tmk, KZZ20_RS09345, hpt, KZZ20_RS00045, pyk, KZZ20_RS03465, KZZ20_RS08515, KZZ20_RS02810, pyrH, preA, KZZ20_RS03680, KZZ20_RS00910, nadD, upp, KZZ20_RS04930, KZZ20_RS10395, KZZ20_RS00530, KZZ20_RS05155